MegaModel for ASV00257;seqs=100570;samples=517 from 1 members (ModelSEED/MicrobiomeNotebooks), a genome-scale metabolic model of an organism or community that the file does not name: subsystems with one or two reactions
The model file names no subsystems; reactions are grouped by the subsystem or pathway that their identifiers have in BiGG, VMH, KEGG or MetaCyc, so a group may be only a fragment of its pathway.

Tyrosine metabolism
- L-Arogenate + NAD+ ⇌ CO2 + NADH + L-tyrosine in the cytosol. Arogenate dehydrogenase (NAD+) (EC 1.3.1.43), encoded by 445970.5.227_24.peg.
- S-Adenosyl-L-methionine + NADPH + L-tyrosine ⇌ 5-Deoxyadenosine + H+ + Iminoglycine + L-methionine + NADP+ + p-Cresol in the cytosol. 2-iminoacetate synthase, encoded by 445970.5.2160.peg.

Aminobenzoate degradation
- 4-nitrophenyl phosphate(2-) + H2O → 4-Hydroxynitrobenzene, p-Nitrophenol + H+ + phosphate in the cytosol. 4-Nitrophenyl phosphate phosphohydrolase (EC 3.1.3.1, 3.1.3.2, 3.1.3.41), encoded by g.1522.peg.370.

Purine catabolism
- 5-amino-1-(5-phospho-D-ribosyl)imidazole-4-carboxylate + H+ → 5-amino-1-(5-phospho-D-ribosyl)imidazole + CO2 in the cytosol. 5aizc decarboxylase (EC 4.1.1.21), encoded by g.1522.peg.1996 or g.1522.peg.1116.
- Diphosphate + Xanthosine 5-phosphate ⇌ 5-Phospho-alpha-D-ribose 1-diphosphate + Xanthine in the cytosol. Xanthine phosphoribosyltransferase, reversible (EC 2.4.2.22, 2.4.2.8), encoded by g.1522.peg.889.

Propanoate metabolism
- Acetoacetate + ATP + CoA → Acetoacetyl-CoA + AMP + Diphosphate in the cytosol. Acetoacetyl Coenzyme A:Acetate Coa-Transferase (EC 6.2.1.16), encoded by (g.1522.peg.1349 or g.1522.peg.2133 or g.1522.peg.1395) and unknown gene.
- Succinyl-CoA ⇌ (R)-methylmalonyl-CoA(5-) in the cytosol. Methylmalonyl-CoA mutase (EC 5.4.99.2), encoded by g.1522.peg.1479 or g.1522.peg.1789.

Fatty Acid Degradation
- crotonoyl-CoA(4-) + H+ + NADH ⇌ Butanoyl-CoA + NAD+ in the cytosol. acyl-CoA dehydrogenase (butanoyl-CoA) (EC 1.3.8.1), encoded by g.1522.peg.1227.
- tetradecanoate (n-C14:0) + ATP + CoA ⇌ Tetradecanoyl-CoA (n-C14:0CoA) + AMP + Diphosphate in the cytosol. fatty-acid--CoA ligase (tetradecanoate), encoded by g.1522.peg.1349 or g.1522.peg.2133 or g.1522.peg.1395.

Lipids
- O2 + 2 2-methylbutanoyl-CoA(4-) → 2 2-methylcrotonoyl-CoA(4-) + 2 H2O in the cytosol. (S)-2-methylbutanoyl-CoA:oxygen 2,3-oxidoreductase (EC 1.3.8.1), encoded by g.1522.peg.1227.

Cysteine Metabolism
- L-cysteinylglycine + H2O → L-cysteine + Glycine in the cytosol. Alanyl Aminopeptidase (Cys-Gly) (EC 3.4.11.1, 3.4.11.2, 3.4.11.23, 3.4.13.-, 3.4.13.18), encoded by g.1522.peg.795 or g.1522.peg.740 or g.1522.peg.874.
- H2O + adenosine 3,5-bismonophosphate(4-) → AMP + phosphate in the cytosol. 3, 5-Bisphosphate Nucleotidase (EC 3.1.3.7, 3.1.3.97), encoded by g.1522.peg.667.

Phenylalanine, tyrosine and tryptophan biosynthesis
- chorismate + Ammonium → anthranilate + H2O + H+ + Pyruvate in the cytosol. anthranilate synthase 2 (EC 4.1.3.27), encoded by g.1522.peg.1873 and unknown gene.

Glycine, serine, alanine, and threonine metabolism
- L-aspartate + ATP → 4-Phospho-L-aspartate + ADP in the cytosol. aspartate kinase, irreversible, encoded by 445970.5.835.peg.
- L-homoserine + NAD+ ⇌ L-Aspartate 4-semialdehyde + H+ + NADH in the cytosol. homoserine dehydrogenase (NADH) (EC 1.1.1.3), encoded by 445970.5.2154.peg.

Biotin metabolism
- Biotinyl-5-AMP + Diphosphate → Biotin + ATP + H+ in the cytosol. biotin-[acetyl-CoA-carboxylase] ligase, irreversible (EC 6.2.1.11, 6.3.4.9, 6.3.4.10, 6.3.4.11, 6.3.4.15), encoded by g.1522.peg.2002.
- Holocarboxylase (biotin covalent bound to Lys residue of apoC) + ATP + Bicarbonate ⇌ Carboxybiotin-carboxyl-carrier protein + ADP + H+ + phosphate in the cytosol. biotin-carboxyl-carrier-protein:carbon-dioxide ligase (ADP-forming) (EC 6.3.4.14), encoded by unknown genes and g.1522.peg.2002.

Butanoate metabolism
- Acetoacetate + Butanoyl-CoA ⇌ Butyrate + Acetoacetyl-CoA in the cytosol. butyrate---acetoacetate CoA-transferase (EC 2.8.3.9), encoded by g.1522.peg.1621 or g.1522.peg.1871.
- ATP + Butyrate ⇌ Butanoyl phosphate + ADP in the cytosol. Butyrate kinase, reversible (EC 2.7.2.7), encoded by g.1522.peg.173.

Methane metabolism
- CoM-S-S-CoB + Dihydromethanophenazine ⇌ Coenzyme B + Coenzyme M + Methanophenazine in the cytosol. Coenzyme B:coenzyme M:methanophenazine oxidoreductase (EC 1.8.98.1), encoded by g.1522.peg.457.

Porphyrin and chlorophyll metabolism
- Cob(I)yrinate a,c diamide + ATP + H+ → Adenosyl cobyrinate diamide + triphosphate(5-) in the cytosol. cob(I)yrinic acid a,c-diamide adenosyltransferase (EC 2.5.1.17), encoded by 445970.5.1339_31.peg or 445970.5.271_31.peg.

Purine metabolism
- 2-deoxyadenosine + ATP → dAMP(2-) + ADP + H+ in the cytosol. Deoxyadenosine Kinase (EC 2.7.1.145, 2.7.1.74, 2.7.1.76), encoded by g.1522.peg.935 and g.1522.peg.935.

Lysine biosynthesis
- N6-Acetyl-LL-2,6-diaminoheptanedioate + H2O ⇌ LL-2,6-Diaminoheptanedioate + Acetate in the cytosol. N-acetyl-L,L-diaminopimelate deacetylase (EC 3.5.1.47), encoded by 445970.5.1593_17.peg.

Pyrimidine catabolism
- dCMP + H2O + H+ → dUMP + Ammonium in the cytosol. dCMP deaminase irreversible, encoded by g.1522.peg.1656.
- (S)-dihydroorotate + NAD+ → H+ + NADH + Orotate in the cytosol. NAD dependent dihydoorotic acid dehydrogenase, encoded by 445970.5.1977_10.peg or 445970.5.1978_11.peg.

Folate biosynthesis
- Dihydroneopterin → 2-Amino-4-hydroxy-6-hydroxymethyl-7,8-dihydropteridine + glycolaldehyde in the cytosol. dihydroneopterin aldolase (EC 4.1.2.25), encoded by 445970.5.762_7.peg.
- 2-Amino-4-hydroxy-6-hydroxymethyl-7,8-dihydropteridine + 4-Aminobenzoate → Dihydropteroate + H2O in the cytosol. dihydropteroate synthase (EC 2.5.1.15), encoded by g.1522.peg.841.

Fatty acid activation
- Hexadecenoate (n-C16:1) + ATP + CoA ⇌ Hexadecenoyl-CoA (n-C16:1CoA) + AMP + Diphosphate in the cytosol. Fatty-Acid- Coenzyme A Ligase (Hexadecenoate), encoded by g.1522.peg.1349 or g.1522.peg.2133 or g.1522.peg.1395.

Fructose and mannose metabolism
- D-Fructose 1-phosphate ⇌ Dihydroxyacetone phosphate + D-Glyceraldehyde in the cytosol. D-Fructose 1-Phosphate D-Glyceraldehyde-3-Phosphate-Lyase (EC 4.1.2.13), encoded by g.1522.peg.564.

Galactose metabolism
- D-Glucose 1-phosphate + H+ + UTP ⇌ Diphosphate + UDPglucose in the cytosol. UTP-Glucose-1-Phosphate Uridylyltransferase (EC 2.7.7.9), no gene assigned.

Purine synthesis
- ATP + Glycine + 5-Phospho-beta-D-ribosylamine → ADP + N1-(5-Phospho-D-ribosyl)glycinamide + H+ + phosphate in the cytosol. phosphoribosylglycinamide synthetase (EC 6.3.4.13), encoded by 445970.5.1991.peg.
- N1-(5-Phospho-D-ribosyl)glycinamide + 10-Formyltetrahydrofolate → N2-Formyl-N1-(5-phospho-D-ribosyl)glycinamide + H+ + 5,6,7,8-Tetrahydrofolate in the cytosol. phosphoribosylglycinamide formyltransferase, irreversible (EC 2.1.2.2), encoded by 445970.5.1989_3.peg.

Glycine, serine and threonine metabolism
- Lipoylprotein + Glycine + H+ → S-Aminomethyldihydrolipoylprotein + CO2 in the cytosol. glycine-cleavage complex (EC 1.4.4.2), encoded by g.1522.peg.583.

One carbon pool by folate
- S-Aminomethyldihydrolipoylprotein + 5,6,7,8-Tetrahydrofolate → Dihydrolipolprotein + 5,10-Methylenetetrahydrofolate + Ammonium in the cytosol. glycine cleavage complex (EC 2.1.2.10), encoded by g.1522.peg.2135 and g.1522.peg.1141.

Transport, extracellular
- Glycylleucine + H2O ⇌ Glycine + L-leucine in the cytosol. Hydrolysis of Glycylleucine (EC 3.4.11.2), encoded by g.1522.peg.795 or g.1522.peg.740 or g.1522.peg.874.
- Glycylproline + H2O ⇌ L-proline + Glycine in the cytosol. Hydrolysis of Prolylglycine (EC 3.4.13.18), encoded by g.1522.peg.795 or g.1522.peg.740 or g.1522.peg.874.

Alternate Carbon and Nitrogen source, Dipeptide Metabolism
- Glycylphenylalanine + H2O ⇌ L-phenylalanine + Glycine in the cytosol. Hydrolysis of Glycylphenylalanine (EC 3.4.11.2), encoded by g.1522.peg.795 or g.1522.peg.740 or g.1522.peg.874.

Glutathione metabolism
- 2 Reduced glutathione + NADP+ ⇌ Oxidized glutathione + H+ + NADPH in the cytosol. glutathione disulfide reductase (EC 1.8.1.7), no gene assigned.

Riboflavin metabolism
- GTP + 3 H2O → 2,5-Diamino-6-hydroxy-4-(5-phosphoribosylamino)-pyrimidine + Formate + 2 H+ + Diphosphate in the cytosol. GTP cyclohydrolase II (EC 3.5.4.25), encoded by 445970.5.1436_6.peg.

Nitrogen metabolism
- CO2 + H2O ⇌ H+ + Bicarbonate in the cytosol. Carboxylic Acid Dissociation (EC 4.2.1.1), no gene assigned.

Phenylalanine metabolism
- L-Arogenate + Oxaloacetate ⇌ L-aspartate + Prephenate in the cytosol. L-arogenate:2-oxoglutarate aminotransferase (EC 2.6.1.57), encoded by 445970.5.1042_21.peg or 445970.5.229_21_16.peg or 445970.5.229_21_16.peg.

Anaplerotic Reactions
- L-malate + NADP+ → CO2 + NADPH + Pyruvate in the cytosol. Malic Enzyme (NADP) (EC 1.1.1.40), encoded by g.1522.peg.1829.
- ATP + Oxaloacetate → ADP + CO2 + Phosphoenolpyruvate in the cytosol. phosphoenolpyruvate carboxykinase (EC 4.1.1.49), encoded by 445970.5.759_20.peg.

Nucleotides and nucleic acids
- dTTP + NAD+ → dTDP + H+ + NADP+ in the cytosol. NAD kinase (dTTP) (EC 2.7.1.23), encoded by g.1522.peg.729.

Valine, leucine and isoleucine degradation
- 4-methyl-2-oxopentanoate + CoA + NAD+ ⇌ CO2 + Isovaleryl-CoA + NADH in the cytosol. 2-oxoisovalerate dehydrogenase (acylating; 4-methyl-2-oxopentaoate) (EC 1.2.1.25), no gene assigned.
- 3-methyl-2-oxopentanoate + CoA + NAD+ → 2-methylbutanoyl-CoA(4-) + CO2 + NADH in the cytosol. 2-oxoisovalerate dehydrogenase (acylating; 3-methyl-2-oxopentanoate) (EC 1.2.1.25), no gene assigned.

Peptidoglycan Metabolism
- UDP-N-acetylmuramoyl-L-alanyl-gamma-D-glutamyl-L-lysyl-D-alanyl-D-alanine + Undecaprenyl phosphate → Undecaprenyl-diphospho-N-acetylmuramoyl-L-alanyl-gamma-D-glutamyl-L-lysyl-D-alanyl-D-alanine + UMP in the cytosol. phospho-N-acetylmuramoyl-pentapeptide-transferase (gamma-glutamate) (EC 2.7.8.13), encoded by g.1522.peg.1170.
- Undecaprenyl-diphospho-N-acetylmuramoyl-L-alanyl-gamma-D-glutamyl-L-lysyl-D-alanyl-D-alanine + UDP-N-acetyl-alpha-D-glucosamine(2-) → Undecaprenyl-diphospho-N-acetylmuramoyl-(N-acetylglucosamine)-L-alanyl-gamma-D-glutamyl-L-lysyl-D-alanyl-D-alanine + H+ + UDP in the cytosol. UDP-N-acetylglucosamine-N-acetylmuramyl-(pentapeptide)pyrophosphoryl-undecaprenol N-acetylglucosamine transferase (EC 2.4.1.227), encoded by g.1522.peg.656.

Vitamin B6 metabolism
- 3-Amino-2-oxopropyl phosphate + 1-deoxy-D-xylulose 5-phosphate → Pyridoxine 5-phosphate + 2 H2O + H+ + phosphate in the cytosol. pyridoxine 5-phosphate synthase (EC 2.6.99.2), encoded by 445970.5.1602.peg.
- NAD+ + O-Phospho-4-hydroxy-L-threonine ⇌ 2-Amino-3-oxo-4-phosphonooxybutyrate + H+ + NADH in the cytosol. NAD-dependent threonine 4-phosphate dehydrogenase (EC 1.1.1.262), encoded by 445970.5.1621_6.peg.

Amino Acid Metabolism
- Glyceraldehyde 3-phosphate + L-glutamine + D-ribulose 5-phosphate(2-) → Pyridoxal 5-phosphate + L-glutamate + 3 H2O + H+ + phosphate in the cytosol. Pyridoxine biosynthesis glutamine amidotransferase (EC 2.4.2.-), no gene assigned.

Central Metabolism
- ATP + phosphate + Pyruvate → AMP + H+ + Phosphoenolpyruvate + Diphosphate in the cytosol. Pyruvate,phosphate dikinase. (EC 2.7.9.1), encoded by g.1522.peg.355.

Transport
- Diphosphate [extracellular space] ⇌ Diphosphate [periplasm]. Diphosphate diffusion extracellular to periplasm, no gene assigned.
- tetradecanoate (n-C14:0) [periplasm] + H+ [periplasm] → H+ [cytosol] + tetradecanoate (n-C14:0) [cytosol]. Tetradecanoate transport via proton symport, periplasmatic, no gene assigned.

CoA Biosynthesis
- D-4-Phosphopantothenate + ATP + L-cysteine → N-((R)-4-Phosphopantothenoyl)-L-cysteine + AMP + H+ + Diphosphate in the cytosol. Phosphopantothenate-Cysteine Ligase (EC 6.3.2.-, 6.3.2.5), encoded by g.1522.peg.2150.

Pentose and glucuronate interconversions
- L-Ribulose 5-phosphate ⇌ L-Xylulose 5-phosphate in the cytosol. L-ribulose-5-phosphate 3-epimerase, encoded by 445970.5.71_38.peg.
- H2O + 2 NAD+ + UDPglucose ⇌ UDP-D-glucuronate + 3 H+ + 2 NADH in the cytosol. UDPglucoseNAD+ oxidoreductase (EC 1.1.1.22), encoded by g.1522.peg.1245.

Nucleotides
- sulfate + ATP + H+ → 5-adenylyl sulfate(2-) + Diphosphate in the cytosol. Sulfate Adenylyltransferase (EC 2.7.7.4), encoded by 445970.5.480_4.peg or 445970.5.487_11.peg.

ROS Detoxification
- 2 superoxide + 2 H+ → Hydrogen peroxide + O2 in the cytosol. Superoxide Dismutase (EC 1.15.1.1), encoded by g.1522.peg.2258.
- 2 Hydrogen peroxide → 2 H2O + O2 in the cytosol. Hydrogen-Peroxide:Hydrogen-Peroxide Oxidoreductase Ec:1.11.1.6, encoded by g.1522.peg.317.

Cofactor and Prosthetic Group Metabolism
- Hydrogen peroxide + Reduced thioredoxin → 2 H2O + Oxidized thioredoxin in the cytosol. hydrogen peroxide reductase (thioredoxin) (EC 1.11.1.7), encoded by g.1522.peg.617 or g.1522.peg.1112 or g.1522.peg.2077.

Sulfur metabolism
- H+ + NADPH + Oxidized thioredoxin ⇌ NADP+ + Reduced thioredoxin in the cytosol. Thioredoxin reductase (EC 1.8.1.9), encoded by g.1522.peg.452.

Aminosugars metabolism
- UDP-N-acetyl-alpha-D-glucosamine(2-) ⇌ UDP-N-acetyl-D-galactosamine(2-) in the cytosol. UDP-N-Acetylglucosamine 4-Epimerase (EC 5.1.3.7), encoded by g.1522.peg.1988 or g.1522.peg.1171.

Aminosugar metabolism
- Phosphoenolpyruvate + UDP-N-acetyl-alpha-D-glucosamine(2-) ⇌ UDP-N-acetyl-3-O-(1-carboxyvinyl)-D-glucosamine + phosphate in the cytosol. UDP-N-acetylglucosamine 1-carboxyvinyltransferase (EC 2.5.1.7), encoded by g.1522.peg.1061.

Pyrimidine metabolism
- ITP(3-) + Uridine → H+ + IDP(3-) + UMP in the cytosol. uridine kinase (ITP:Uridine) (EC 2.7.1.48), encoded by g.1522.peg.701 or g.1522.peg.1639.